Geraniol degradation in Bacillus cereus AH1272
Subsystem of AGORA2 Bacillus cereus AH1272, a genome-scale metabolic model of Bacillus cereus AH1272, version 2.01. It holds 3 reactions and 9 genes.

1. geranyl-diphosphate diphosphate-lyase [(3R)-linalool-forming]
   Geranyl diphosphate + H2O ⇌ (3R)-Linalool + Diphosphate  (cytosol)
   Genes: BCERE0029_RS07205 or WP_000684753.1

2. geranial:NAD+ oxidoreductase
   H2O + NAD+ + trans-Citral ⇌ Geranic acid + 2 H+ + NADH  (cytosol)
   Genes: BCERE0029_RS17580 or BCERE0029_RS11460 or WP_000591695.1 or WP_000414857.1

3. 3-hydroxy-5-methylhex-4-enoyl-CoA:NAD+ oxidoreductase
   3-Hydroxy-5-methylhex-4-enoyl-CoA + NAD+ ⇌ 5-Methyl-3-oxo-4-hexenoyl-CoA + H+ + NADH  (cytosol)
   Genes: BCERE0029_RS23645 or BCERE0029_RS14790 or WP_000486367.1